Reactions with no subsystem in Lactobacillus kefiranofaciens (part 2 of 2)
Subsystem of Lactobacillus kefiranofaciens strain ATCC 43761 (Tjmoutinho/Lactobacillus), a genome-scale metabolic model of Lactobacillus kefiranofaciens. It holds 278 reactions and 203 genes.

138. 10-methyl-dodecanoyl-ACP:malonyl-[acyl-carrier-protein] C-acyltransferase (decarboxylating), EC 2.3.1.0
   Malonyl-acyl-carrierprotein- + 10-methyl-dodecanoyl-ACP => CO2 + ACP + 12-methyl-3-oxo-tetra-decanoyl-ACP  (cytosol)
   Genes: (267818_._5_._peg_._1816 or 267818_._5_._peg_._2328) and 267818_._5_._peg_._1820

139. 12-methyl-3-oxo-tetra-decanoyl-ACP:NADP+ oxidoreductase, EC 1.1.1.0
   NADPH + H+ + 12-methyl-3-oxo-tetra-decanoyl-ACP => NADP + 12-methyl-3-hydroxy-tetra-decanoyl-ACP  (cytosol)

140. 12-methyl-3-hydroxy-tetra-decanoyl-ACP hydro-lyase, EC 4.2.1.0
   12-methyl-3-hydroxy-tetra-decanoyl-ACP => H2O + 12-methyl-trans-tetra-dec-2-enoyl-ACP  (cytosol)

141. 12-methyl-trans-tetra-dec-2-enoyl-ACP:NAD+ oxidoreductase (A-specific), EC 1.3.1.0
   NADH + H+ + 12-methyl-trans-tetra-dec-2-enoyl-ACP => NAD + 12-methyl-tetra-decanoyl-ACP  (cytosol)
   Genes: 267818_._5_._peg_._1810

142. 12-methyl-tetra-decanoyl-ACP:malonyl-[acyl-carrier-protein] C-acyltransferase (decarboxylating), EC 2.3.1.0
   Malonyl-acyl-carrierprotein- + 12-methyl-tetra-decanoyl-ACP => CO2 + ACP + 14-methyl-3-oxo-hexa-decanoyl-ACP  (cytosol)
   Genes: (267818_._5_._peg_._1816 or 267818_._5_._peg_._2328) and 267818_._5_._peg_._1820

143. 14-methyl-3-oxo-hexa-decanoyl-ACP:NADP+ oxidoreductase, EC 1.1.1.0
   NADPH + H+ + 14-methyl-3-oxo-hexa-decanoyl-ACP => NADP + 14-methyl-3-hydroxy-hexa-decanoyl-ACP  (cytosol)

144. 14-methyl-3-hydroxy-hexa-decanoyl-ACP hydro-lyase, EC 4.2.1.0
   14-methyl-3-hydroxy-hexa-decanoyl-ACP => H2O + 14-methyl-trans-hexa-dec-2-enoyl-ACP  (cytosol)

145. 14-methyl-trans-hexa-dec-2-enoyl-ACP:NAD+ oxidoreductase (A-specific), EC 1.3.1.0
   NADH + H+ + 14-methyl-trans-hexa-dec-2-enoyl-ACP => NAD + 14-methyl-hexa-decanoyl-ACP  (cytosol)
   Genes: 267818_._5_._peg_._1810

146. DNA replication
   => DNA replication  (cytosol)
   Genes: (267818_._5_._peg_._10 or 267818_._5_._peg_._1625 or 267818_._5_._peg_._2414) and (267818_._5_._peg_._1236 or 267818_._5_._peg_._2355) and (267818_._5_._peg_._1611 or 267818_._5_._peg_._1748) and 267818_._5_._peg_._1119 and 267818_._5_._peg_._1229 and 267818_._5_._peg_._1230 and 267818_._5_._peg_._1233 and 267818_._5_._peg_._1234 and 267818_._5_._peg_._1390 and 267818_._5_._peg_._1396 and 267818_._5_._peg_._153 and 267818_._5_._peg_._1617 and 267818_._5_._peg_._1618 and 267818_._5_._peg_._1693 and 267818_._5_._peg_._2209 and 267818_._5_._peg_._2210 and 267818_._5_._peg_._364 and 267818_._5_._peg_._906 and 267818_._5_._peg_._927

147. ATP:D-ribose-5-phosphate 1-phosphotransferase, EC 2.7.1.18
   ATP + H+ + ribose-5-phosphate <=> ADP + Ribose 1,5-bisphosphate  (cytosol)
   Genes: 267818_._5_._peg_._237

148. isohexadecanoyl-phosphatidate cytidylyltransferase, EC 2.7.7.41
   CTP + 1,2-diisohexadecanoyl-sn-glycerol 3-phosphate <=> PPi + H+ + CDP-1,2-diisohexadecanoylglycerol  (cytosol)
   Genes: 267818_._5_._peg_._959

149. rxn03463, EC 2.4.99.8
   CMP-N-acetylneuraminate + GT1a <=> CMP + H+ + GQ1  (cytosol)
   Genes: 267818_._5_._peg_._900

150. Acylneuraminyl hydrolase, EC 3.2.1.18
   Neu5Ac + GT1b <=> H2O + GQ1  (cytosol)
   Genes: 267818_._5_._peg_._101

151. Lactose galactohydrolase, EC 3.2.1.108, 3.2.1.23
   H2O + LACT <=> D-Glucose + Galactose  (cytosol)
   Genes: 267818_._5_._peg_._404 or 267818_._5_._peg_._401 or 267818_._5_._peg_._405 or 267818_._5_._peg_._401

152. Maltodextrin glucosidase (maltopentaose)
   H2O + Maltopentaose <=> D-Glucose + Maltotetraose  (cytosol)
   Genes: 267818_._5_._peg_._467

153. Maltodextrin glucosidase (maltohexaose)
   H2O + Maltohexaose <=> D-Glucose + Maltopentaose  (cytosol)
   Genes: 267818_._5_._peg_._467

154. Maltodextrin glucosidase (maltotetraose)
   H2O + Maltotetraose <=> D-Glucose + Amylotriose  (cytosol)
   Genes: 267818_._5_._peg_._467

155. D-glucose aldose-ketose-isomerase, EC 5.3.1.5
   D-Glucose <=> D-Fructose  (cytosol)
   Genes: 267818_._5_._peg_._232

156. ATP:D-fructose 6-phosphotransferase, EC 2.7.1.1, 2.7.1.4
   ATP + D-Fructose <=> ADP + H+ + D-fructose-6-phosphate  (cytosol)
   Genes: 267818_._5_._peg_._1245

157. ITP:D-fructose-6-phosphate 1-phosphotransferase, EC 2.7.1.11
   ITP + D-fructose-6-phosphate <=> H+ + IDP + D-fructose-1,6-bisphosphate  (cytosol)
   Genes: 267818_._5_._peg_._2307 or 267818_._5_._peg_._2308

158. UTP:D-fructose-6-phosphate 1-phosphotransferase, EC 2.7.1.11
   UTP + D-fructose-6-phosphate <=> UDP + H+ + D-fructose-1,6-bisphosphate  (cytosol)
   Genes: 267818_._5_._peg_._2307 or 267818_._5_._peg_._2308

159. ADP:D-fructose-6-phosphate 1-phosphotransferase, EC 2.7.1.146
   ADP + D-fructose-6-phosphate <=> AMP + 2 H+ + D-fructose-1,6-bisphosphate  (cytosol)
   Genes: 267818_._5_._peg_._2158

160. CTP:D-fructose-6-phosphate 1-phosphotransferase, EC 2.7.1.11
   CTP + D-fructose-6-phosphate <=> H+ + CDP + D-fructose-1,6-bisphosphate  (cytosol)
   Genes: 267818_._5_._peg_._2307 or 267818_._5_._peg_._2308

161. D-mannose-6-phosphate aldose-ketose-isomerase, EC 5.3.1.8
   D-mannose-6-phosphate <=> D-fructose-6-phosphate  (cytosol)
   Genes: 267818_._5_._peg_._226

162. D-glucose-6-phosphate aldose-ketose-isomerase, EC 5.3.1.9
   D-glucose-6-phosphate <=> D-fructose-6-phosphate  (cytosol)
   Genes: 267818_._5_._peg_._232

163. beta-D-fructose-2,6-bisphosphate 2-phosphohydrolase, EC 3.1.3.46
   H2O + D-Fructose 2,6-bisphosphate <=> Phosphate + 2 H+ + D-fructose-6-phosphate  (cytosol)
   Genes: 267818_._5_._peg_._1999

164. Maltodextrin glucosidase (maltoheptaose)
   H2O + Maltoheptaose <=> D-Glucose + Maltohexaose  (cytosol)
   Genes: 267818_._5_._peg_._467

165. beta-glucosidase (methyl-alpha-D-glucoside), EC 3.2.1.21
   H2O + alpha-Methyl-D-glucoside <=> D-Glucose + Methanol  (cytosol)
   Genes: 267818_._5_._peg_._101

166. beta-glucosidase, EC 3.2.1.21
   H2O + beta-Methylglucoside <=> D-Glucose + Methanol  (cytosol)
   Genes: 267818_._5_._peg_._101

167. Gal-beta1->3GalNAc-beta1->4Gal-beta1->4Glc-beta1->1'Cer galactohydrolase, EC 3.2.1.23
   H2O + GA1 <=> Galactose + GA2  (cytosol)
   Genes: 267818_._5_._peg_._401

168. rxn06752, EC 3.2.1.18
   H2O + GM2 <=> Neu5Ac + GA2  (cytosol)
   Genes: 267818_._5_._peg_._101

169. rxn06394, EC 3.2.1.18
   Neu5Ac + LacCer <=> H2O + GM3  (cytosol)
   Genes: 267818_._5_._peg_._101

170. rxn03467, EC 3.2.1.18
   H2O + GT1b <=> Neu5Ac + GD1b  (cytosol)
   Genes: 267818_._5_._peg_._101

171. rxn06760, EC 3.2.1.18
   Neu5Ac + GM1 <=> H2O + GD1a  (cytosol)
   Genes: 267818_._5_._peg_._101

172. rxn03185, EC 2.4.99.8
   CMP-N-acetylneuraminate + GD1a <=> CMP + H+ + GT1b  (cytosol)
   Genes: 267818_._5_._peg_._900

173. rxn06759, EC 2.4.99.8
   CMP-N-acetylneuraminate + GM1 <=> CMP + H+ + GD1b  (cytosol)
   Genes: 267818_._5_._peg_._900

174. ATP:nucleoside-phosphate phosphotransferase, EC 2.7.4.4
   ATP + Nucleoside phosphate <=> ADP + NDP  (cytosol)
   Genes: 267818_._5_._peg_._904

175. CDP-diacylglycerol synthetase (n-C14:1), EC 2.7.7.41
   CTP + 1,2-ditetradec-7-enoyl-sn-glycerol 3-phosphate <=> PPi + H+ + CDP-1,2-ditetradec-7-enoylglycerol  (cytosol)
   Genes: 267818_._5_._peg_._959

176. O3-acetyl-L-serine:thiosulfate 2-amino-2-carboxyethyltransferase (reducing, L-cysteine-forming), EC 2.5.1.47, 2.5.1.49
   H2S2O3 + O-Acetyl-L-serine + trdrd => Acetate + H+ + Sulfite + L-Cysteine + trdox  (cytosol)
   Genes: 267818_._5_._peg_._982

177. citrate oxaloacetate-lyase (forming acetate from the pro-S carboxymethyl group of citrate), EC 4.1.3.6
   Citrate <=> Acetate + Oxaloacetate  (cytosol)
   Genes: 267818_._5_._peg_._1576 or 267818_._5_._peg_._1577 or 267818_._5_._peg_._1575

178. NADH dehydrogenase (menaquinone-8 & 0 protons), EC 1.6.5.3
   NADH + H+ + Menaquinone 8 => NAD + Menaquinol 8  (cytosol)
   Genes: 267818_._5_._peg_._1947

179. quinone reductase, EC 1.6.5.2, 1.6.5.3
   NADH + H+ + 2-Demethylmenaquinone 8 => NAD + 2-Demethylmenaquinol 8  (cytosol)
   Genes: 267818_._5_._peg_._1947

180. rxn02687, EC 1.1.1.379, 1.2.1.-
   NAD + (R)-Mandelate <=> NADH + H+ + Benzoylformate  (cytosol)
   Genes: 267818_._5_._peg_._1100

181. 2-Aryl-2-methylmalonate carboxy-lyase, EC 4.1.1.76
   H+ + 2-Aryl-2-methylmalonate <=> CO2 + 2-Arylpropionate  (cytosol)
   Genes: 267818_._5_._peg_._1377

182. ATP:sedoheptulose 1-phosphotransferase, EC 2.7.1.3
   ATP + Volemulose <=> ADP + Sedoheptulose 1-phosphate  (cytosol)
   Genes: 267818_._5_._peg_._1770

183. reduced-riboflavin:NAD+ oxidoreductase, EC 1.5.1.30, 1.5.1.41
   NADH + 2 H+ + Riboflavin <=> NAD + Reduced riboflavin  (cytosol)
   Genes: 267818_._5_._peg_._897

184. NAD kinase (dTTP), EC 2.7.1.23
   NAD + TTP <=> NADP + H+ + dTDP  (cytosol)
   Genes: 267818_._5_._peg_._2106

185. methionyl aminopeptidase
   H2O + gly-pro-L => Glycine + L-Proline  (cytosol)
   Genes: 267818_._5_._peg_._2131 or 267818_._5_._peg_._893

186. isotetradecanoyl-phosphatidate cytidylyltransferase, EC 2.7.7.41
   CTP + 1,2-diisotetradecanoyl-sn-glycerol 3-phosphate <=> PPi + H+ + CDP-1,2-diisotetradecanoylglycerol  (cytosol)
   Genes: 267818_._5_._peg_._959

187. lactate oxidation, EC 1.1.2.3
   L-Lactate + Ubiquinone-8 => Pyruvate + Ubiquinol-8  (cytosol)
   Genes: 267818_._5_._peg_._1499 or 267818_._5_._peg_._1568 or 267818_._5_._peg_._339

188. Biuret amidohydrolase, EC 3.5.1.84
   H2O + H+ + Biuret <=> CO2 + NH3 + Urea  (cytosol)
   Genes: 267818_._5_._peg_._1129 or 267818_._5_._peg_._1530

189. 14-methyl-trans-pentadec-2-enoyl-ACP:NAD+ oxidoreductase (A-specific), EC 1.3.1.0
   NADH + H+ + 14-methyl-trans-pentadec-2-enoyl-ACP => NAD + 14-methyl-pentadecanoyl-ACP  (cytosol)
   Genes: 267818_._5_._peg_._1810

190. Undecaprenyl-diphospho-N-acetylmuramoyl-(N-acetylglucosamine)-, EC 6.3.1.2
   ATP + NH3 + Undecaprenyl-diphospho-N-acetylmuramoyl-(N-acetylglucosamine)-L-alanyl-D-glutamyl-L-lysyl-D-alanyl-D-alanine => ADP + Phosphate + H+ + Undecaprenyl-diphospho-N-acetylmuramoyl-(N-acetylglucosamine)-L-alanyl-D-glutaminyl-L-lysyl-D-alanyl-D-alanine  (cytosol)
   Genes: 267818_._5_._peg_._326

191. 10-methyl-trans-undec-2-enoyl-ACP:NAD+ oxidoreductase (A-specific), EC 1.3.1.0
   NADH + H+ + 10-methyl-trans-undec-2-enoyl-ACP => NAD + 10-methyl-undecanoyl-ACP  (cytosol)
   Genes: 267818_._5_._peg_._1810

192. 10-methyl-undecanoyl-ACP:malonyl-[acyl-carrier-protein] C-acyltransferase (decarboxylating), EC 2.3.1.0
   Malonyl-acyl-carrierprotein- + 10-methyl-undecanoyl-ACP => CO2 + ACP + 12-methyl-3-oxo-tridecanoyl-ACP  (cytosol)
   Genes: (267818_._5_._peg_._1816 or 267818_._5_._peg_._2328) and 267818_._5_._peg_._1820

193. 6-methyl-trans-hept-2-enoyl-ACP:NAD+ oxidoreductase (A-specific), EC 1.3.1.0
   NADH + H+ + 6-methyl-trans-hept-2-enoyl-ACP => NAD + 6-methyl-heptanoyl-ACP  (cytosol)
   Genes: 267818_._5_._peg_._1810

194. 6-methyl-heptanoyl-ACP:malonyl-[acyl-carrier-protein] C-acyltransferase (decarboxylating), EC 2.3.1.0
   Malonyl-acyl-carrierprotein- + 6-methyl-heptanoyl-ACP => CO2 + ACP + 8-methyl-3-oxo-nonanoyl-ACP  (cytosol)
   Genes: (267818_._5_._peg_._1816 or 267818_._5_._peg_._2328) and 267818_._5_._peg_._1820

195. guanylate kinase (GMP:dATP)
   H+ + dATP + GMP <=> GDP + dADP  (cytosol)
   Genes: 267818_._5_._peg_._904

196. rxn03282, EC 1.1.1.1
   NAD + 5beta-Cholestane-3alpha,7alpha,26-triol <=> NADH + H+ + 3alpha,7alpha-Dihydroxy-5beta-cholestan-26-al  (cytosol)
   Genes: 267818_._5_._peg_._1090 or 267818_._5_._peg_._1258 or 267818_._5_._peg_._745 or 267818_._5_._peg_._746

197. Isomaltose 6-alpha-D-glucanohydrolase, EC 3.2.1.10
   H2O + Brachiose => 2 D-Glucose  (cytosol)
   Genes: 267818_._5_._peg_._467

198. RNA transcription
   => RNA transcription  (cytosol)
   Genes: 267818_._5_._peg_._1017 and 267818_._5_._peg_._1227 and 267818_._5_._peg_._1453 and 267818_._5_._peg_._1485 and 267818_._5_._peg_._1486 and 267818_._5_._peg_._604 and 267818_._5_._peg_._605 and 267818_._5_._peg_._926 and 267818_._5_._peg_._964

199. CDP-diacylglycerol synthetase (n-C12:0), EC 2.7.7.41
   CTP + 1,2-didodecanoyl-sn-glycerol 3-phosphate <=> PPi + H+ + CDP-1,2-didodecanoylglycerol  (cytosol)
   Genes: 267818_._5_._peg_._959

200. alpha-D-Hexose 1-phosphate 1,6-phosphomutase, EC 5.4.2.2
   alpha-D-Hexose 1-phosphate <=> alpha-D-Hexose 6-phosphate  (cytosol)
   Genes: 267818_._5_._peg_._471

201. aminopeptidase, EC 3.4.13.18
   H2O + Ala-Leu => L-Alanine + L-Leucine  (cytosol)
   Genes: 267818_._5_._peg_._2131 or 267818_._5_._peg_._893

202. isotetradecanoyl-lipoteichoic acid synthesis (n=24), linked, unsubstituted, EC 2.7.8.12
   24 CDPglycerol + Diglucosyl-1,2 diisotetradecanoylglycerol <=> 24 CMP + 24 H+ + Isotetradecanoyllipoteichoic acid (n=24), linked, unsubstituted  (cytosol)
   Genes: 267818_._5_._peg_._1688

203. isotetradecanoyl-lipoteichoic acid synthesis (n=24), unlinked, D-alanine substituted
   24 ATP + 24 D-Alanine + Isotetradecanoyllipoteichoic acid (n=24), linked, unsubstituted => 24 PPi + 24 AMP + 48 H+ + Isotetradecanoyllipoteichoic acid (n=24), linked, D-alanine substituted  (cytosol)
   Genes: 267818_._5_._peg_._640

204. isotetradecanoyl-lipoteichoic acid synthesis (n=24), linked, glucose substituted, EC 2.4.1.52
   24 UDP-glucose + Isotetradecanoyllipoteichoic acid (n=24), linked, unsubstituted <=> 24 UDP + Isotetradecanoyllipoteichoic acid (n=24), linked, glucose substituted  (cytosol)
   Genes: 267818_._5_._peg_._1683

205. Secondary_alcohol:NAD+ oxidoreductase, EC 1.1.1.1
   NAD + Secondary alcohol <=> NADH + H+ + Ketone  (cytosol)
   Genes: 267818_._5_._peg_._1090 or 267818_._5_._peg_._1258 or 267818_._5_._peg_._745 or 267818_._5_._peg_._746

206. Protein biosynthesis
   => Protein biosynthesis  (cytosol)
   Genes: (267818_._5_._peg_._1416 or 267818_._5_._peg_._333) and 267818_._5_._peg_._1007 and 267818_._5_._peg_._1014 and 267818_._5_._peg_._1015 and 267818_._5_._peg_._1043 and 267818_._5_._peg_._1117 and 267818_._5_._peg_._1118 and 267818_._5_._peg_._1144 and 267818_._5_._peg_._1167 and 267818_._5_._peg_._1228 and 267818_._5_._peg_._1235 and 267818_._5_._peg_._1237 and 267818_._5_._peg_._1239 and 267818_._5_._peg_._1342 and 267818_._5_._peg_._1403 and 267818_._5_._peg_._1412 and 267818_._5_._peg_._1424 and 267818_._5_._peg_._1425 and 267818_._5_._peg_._1446 and 267818_._5_._peg_._1447 and 267818_._5_._peg_._1452 and 267818_._5_._peg_._1454 and 267818_._5_._peg_._1455 and 267818_._5_._peg_._1456 and 267818_._5_._peg_._1460 and 267818_._5_._peg_._1461 and 267818_._5_._peg_._1462 and 267818_._5_._peg_._1463 and 267818_._5_._peg_._1464 and 267818_._5_._peg_._1465 and 267818_._5_._peg_._1466 and 267818_._5_._peg_._1467 and 267818_._5_._peg_._1468 and 267818_._5_._peg_._1469 and 267818_._5_._peg_._1470 and 267818_._5_._peg_._1471 and 267818_._5_._peg_._1472 and 267818_._5_._peg_._1473 and 267818_._5_._peg_._1474 and 267818_._5_._peg_._1475 and 267818_._5_._peg_._1476 and 267818_._5_._peg_._1477 and 267818_._5_._peg_._1478 and 267818_._5_._peg_._1479 and 267818_._5_._peg_._1480 and 267818_._5_._peg_._1482 and 267818_._5_._peg_._1483 and 267818_._5_._peg_._1489 and 267818_._5_._peg_._1493 and 267818_._5_._peg_._1505 and 267818_._5_._peg_._1591 and 267818_._5_._peg_._1592 and 267818_._5_._peg_._1608 and 267818_._5_._peg_._1696 and 267818_._5_._peg_._1697 and 267818_._5_._peg_._1698 and 267818_._5_._peg_._1728 and 267818_._5_._peg_._1945 and 267818_._5_._peg_._2398 and 267818_._5_._peg_._271 and 267818_._5_._peg_._287 and 267818_._5_._peg_._292 and 267818_._5_._peg_._309 and 267818_._5_._peg_._341 and 267818_._5_._peg_._342 and 267818_._5_._peg_._358 and 267818_._5_._peg_._359 and 267818_._5_._peg_._363 and 267818_._5_._peg_._891 and 267818_._5_._peg_._892 and 267818_._5_._peg_._907 and 267818_._5_._peg_._915 and 267818_._5_._peg_._936 and 267818_._5_._peg_._939 and 267818_._5_._peg_._954

207. CDP-diacylglycerol synthetase (n-C16:1), EC 2.7.7.41
   CTP + 1,2-dihexadec-9-enoyl-sn-glycerol 3-phosphate <=> PPi + H+ + CDP-1,2-dihexadec-9-enoylglycerol  (cytosol)
   Genes: 267818_._5_._peg_._959

208. anteisopentadecanoyl-phosphatidate cytidylyltransferase, EC 2.7.7.41
   CTP + 1,2-dianteisopentadecanoyl-sn-glycerol 3-phosphate <=> PPi + H+ + CDP-1,2-dianteisopentadecanoylglycerol  (cytosol)
   Genes: 267818_._5_._peg_._959

209. Maltodextrin glucosidase (dextrin)
   5 H2O + Dextrin => 6 D-Glucose  (cytosol)
   Genes: 267818_._5_._peg_._467

210. UDPglucosamine 4-epimerase, EC 5.1.3.16
   UDP-glucosamine <=> UDP-galactosamine  (cytosol)
   Genes: 267818_._5_._peg_._406

211. Arbutin 6-phosphate glucohydrolase, EC 3.2.1.86
   H2O + Arbutin-6P <=> D-glucose-6-phosphate + Quinol  (cytosol)
   Genes: 267818_._5_._peg_._101 or 267818_._5_._peg_._105 or 267818_._5_._peg_._106 or 267818_._5_._peg_._1088 or 267818_._5_._peg_._1089 or 267818_._5_._peg_._211 or 267818_._5_._peg_._212

212. 6-phospho-beta-glucosidase
   H2O + Salicin-6P => D-glucose-6-phosphate + Saligenin  (cytosol)
   Genes: 267818_._5_._peg_._101 or 267818_._5_._peg_._105 or 267818_._5_._peg_._106 or 267818_._5_._peg_._1088 or 267818_._5_._peg_._1089 or 267818_._5_._peg_._211 or 267818_._5_._peg_._212

213. ATP:erythritol 4-phosphotransferase, EC 2.7.1.27
   ATP + Phycite <=> ADP + D-Erythritol 4-phosphate  (cytosol)
   Genes: 267818_._5_._peg_._463

214. 3-Oxooctodecanoyl-ACP:malonyl-[acyl-carrier-protein] C-acyltransferase (decarboxylating), EC 2.3.1.0
   hexadecanoyl-acp + Malonyl-acyl-carrierprotein- => CO2 + ACP + 3-Oxooctodecanoyl-ACP  (cytosol)
   Genes: (267818_._5_._peg_._1816 or 267818_._5_._peg_._2328) and 267818_._5_._peg_._1820

215. rxn04132
   H2O + 5-Hydroxyisourate => CO2 + H+ + (R)-Allantoin  (cytosol)

216. L-Lactate dehydrogenase (menaquinone), EC 1.1.2.3
   L-Lactate + Menaquinone 8 => Pyruvate + Menaquinol 8  (cytosol)
   Genes: 267818_._5_._peg_._1499 or 267818_._5_._peg_._1568 or 267818_._5_._peg_._339

217. anteisopentadecanoyl-lipoteichoic acid synthesis (n=24), linked, unsubstituted, EC 2.7.8.12
   24 CDPglycerol + Diglucosyl-1,2 dianteisopentadecanoylglycerol <=> 24 CMP + 24 H+ + Anteisopentadecanoyllipoteichoic acid (n=24), linked, unsubstituted  (cytosol)
   Genes: 267818_._5_._peg_._1688

218. anteisopentadecanoyl-lipoteichoic acid synthesis (n=24), linked, glucose substituted, EC 2.4.1.52
   24 UDP-glucose + Anteisopentadecanoyllipoteichoic acid (n=24), linked, unsubstituted <=> 24 UDP + Anteisopentadecanoyllipoteichoic acid (n=24), linked, glucose substituted  (cytosol)
   Genes: 267818_._5_._peg_._1683

219. anteisopentadecanoyl-lipoteichoic acid synthesis (n=24), unlinked, D-alanine substituted
   24 ATP + 24 D-Alanine + Anteisopentadecanoyllipoteichoic acid (n=24), linked, unsubstituted => 24 PPi + 24 AMP + 47 H+ + Anteisopentadecanoyllipoteichoic acid (n=24), linked, D-alanine substituted  (cytosol)
   Genes: 267818_._5_._peg_._640

220. ATP:protein-L-histidine N(pi)-phosphotransferase, EC 2.7.13.1
   ATP + Protein histidine <=> ADP + H+ + Protein N-pros-phosphohistidine  (cytosol)
   Genes: 267818_._5_._peg_._1262 or 267818_._5_._peg_._1263 or 267818_._5_._peg_._1264 or 267818_._5_._peg_._1265 or 267818_._5_._peg_._225 or 267818_._5_._peg_._466 or 267818_._5_._peg_._5

221. CDP-diacylglycerol synthetase (n-C18:1), EC 2.7.7.41
   CTP + 1,2-dioctadec-11-enoyl-sn-glycerol 3-phosphate <=> PPi + H+ + CDP-1,2-dioctadec-11-enoylglycerol  (cytosol)
   Genes: 267818_._5_._peg_._959

222. rxn06750, EC 2.4.99.8
   CMP-N-acetylneuraminate + GM2 <=> CMP + H+ + GD2  (cytosol)
   Genes: 267818_._5_._peg_._900

223. CDP-diacylglycerol synthetase (n-C16:0), EC 2.7.7.41
   CTP + 1,2-dihexadecanoyl-sn-glycerol 3-phosphate <=> PPi + H+ + CDP-1,2-dihexadecanoylglycerol  (cytosol)
   Genes: 267818_._5_._peg_._959

224. 4-methyl-trans-pent-2-enoyl-ACP:NAD+ oxidoreductase (A-specific), EC 1.3.1.0
   NADH + H+ + 4-methyl-trans-pent-2-enoyl-ACP => NAD + 4-methyl-pentanoyl-ACP  (cytosol)
   Genes: 267818_._5_._peg_._1810

225. 4-methyl-pentanoyl-ACP:malonyl-[acyl-carrier-protein] C-acyltransferase (decarboxylating), EC 2.3.1.0
   Malonyl-acyl-carrierprotein- + 4-methyl-pentanoyl-ACP => CO2 + ACP + 6-methyl-3-oxo-heptanoyl-ACP  (cytosol)
   Genes: (267818_._5_._peg_._1816 or 267818_._5_._peg_._2328) and 267818_._5_._peg_._1820

226. 12-methyl-trans-tridec-2-enoyl-ACP:NAD+ oxidoreductase (A-specific), EC 1.3.1.0
   NADH + H+ + 12-methyl-trans-tridec-2-enoyl-ACP => NAD + 12-methyl-tridecanoyl-ACP  (cytosol)
   Genes: 267818_._5_._peg_._1810

227. 12-methyl-tridecanoyl-ACP:malonyl-[acyl-carrier-protein] C-acyltransferase (decarboxylating), EC 2.3.1.0
   Malonyl-acyl-carrierprotein- + 12-methyl-tridecanoyl-ACP => CO2 + ACP + 14-methyl-3-oxo-pentadecanoyl-ACP  (cytosol)
   Genes: (267818_._5_._peg_._1816 or 267818_._5_._peg_._2328) and 267818_._5_._peg_._1820

228. [Protein]-L-serine epimerase, EC 5.1.1.16
   Protein serine <=> [Protein]-D-serine  (cytosol)
   Genes: 267818_._5_._peg_._1334

229. ADP:D-ribose-5-phosphate adenylyltransferase, EC 2.7.7.35
   ADP + ribose-5-phosphate <=> Phosphate + ADPribose  (cytosol)
   Genes: 267818_._5_._peg_._1681 or 267818_._5_._peg_._529

230. isopentadecanoyl-lipoteichoic acid synthesis (n=24), linked, unsubstituted, EC 2.7.8.12
   24 CDPglycerol + Diglucosyl-1,2 diisopentadecanoylglycerol <=> 24 CMP + 24 H+ + Isopentadecanoyllipoteichoic acid (n=24), linked, unsubstituted  (cytosol)
   Genes: 267818_._5_._peg_._1688

231. isopentadecanoyl-lipoteichoic acid synthesis (n=24), linked, glucose substituted, EC 2.4.1.52
   24 UDP-glucose + Isopentadecanoyllipoteichoic acid (n=24), linked, unsubstituted <=> 24 UDP + Isopentadecanoyllipoteichoic acid (n=24), linked, glucose substituted  (cytosol)
   Genes: 267818_._5_._peg_._1683

232. isopentadecanoyl-lipoteichoic acid synthesis (n=24), unlinked, D-alanine substituted
   24 ATP + 24 D-Alanine + Isopentadecanoyllipoteichoic acid (n=24), linked, unsubstituted => 24 PPi + 24 AMP + 48 H+ + Isopentadecanoyllipoteichoic acid (n=24), linked, D-alanine substituted  (cytosol)
   Genes: 267818_._5_._peg_._640

233. CMP-N-acetylneuraminate:alpha-N-acetylneuraminyl-2,3-beta-D-galactoside alpha-2,8-N-acetylneuraminyltransferase, EC 2.4.99.8
   CMP-N-acetylneuraminate + alpha-N-Acetylneuraminyl-2,3-beta-D-galactosyl-R <=> CMP + H+ + alpha-N-Acetylneuraminyl-2,8-alpha-N-acetylneuraminyl-2,3-beta-D- galactosyl-R  (cytosol)
   Genes: 267818_._5_._peg_._900

234. Lysolecithin 2,3-acylmutase, EC 5.4.1.1
   3-Lysolecithin <=> 2-Lysolecithin  (cytosol)
   Genes: 267818_._5_._peg_._203

235. isopentadecanoyl-phosphatidate cytidylyltransferase, EC 2.7.7.41
   CTP + 1,2-diisopentadecanoyl-sn-glycerol 3-phosphate <=> PPi + H+ + CDP-1,2-diisopentadecanoylglycerol  (cytosol)
   Genes: 267818_._5_._peg_._959

236. Dihydrolipoamide:NAD+ oxidoreductase, EC 1.8.1.4
   NAD + Dihydrolipoamide <=> NADH + H+ + Lipoamide  (cytosol)
   Genes: 267818_._5_._peg_._2249

237. 6-phospho-beta-D-glucosyl-(1->4)-D-glucose 6-phosphoglucohydrolase, EC 3.2.1.86
   H2O + cellobiose 6-phoshate => D-Glucose + D-glucose-6-phosphate  (cytosol)
   Genes: (267818_._5_._peg_._101 or 267818_._5_._peg_._105 or 267818_._5_._peg_._106 or 267818_._5_._peg_._1088 or 267818_._5_._peg_._1089 or 267818_._5_._peg_._211 or 267818_._5_._peg_._212) or (267818_._5_._peg_._101 or 267818_._5_._peg_._105 or 267818_._5_._peg_._106 or 267818_._5_._peg_._1088 or 267818_._5_._peg_._1089 or 267818_._5_._peg_._211 or 267818_._5_._peg_._212)

238. 8-methyl-trans-non-2-enoyl-ACP:NAD+ oxidoreductase (A-specific), EC 1.3.1.0
   NADH + H+ + 8-methyl-trans-non-2-enoyl-ACP => NAD + 8-methyl-nonanoyl-ACP  (cytosol)
   Genes: 267818_._5_._peg_._1810

239. 8-methyl-nonanoyl-ACP:malonyl-[acyl-carrier-protein] C-acyltransferase (decarboxylating), EC 2.3.1.0
   Malonyl-acyl-carrierprotein- + 8-methyl-nonanoyl-ACP => CO2 + ACP + 10-methyl-3-oxo-undecanoyl-ACP  (cytosol)
   Genes: (267818_._5_._peg_._1816 or 267818_._5_._peg_._2328) and 267818_._5_._peg_._1820

240. myristoyl-lipoteichoic acid synthesis (n=24), linked, unsubstituted, EC 2.7.8.12
   24 CDPglycerol + Diglucosyl-1,2 dimyristoylglycerol <=> 24 CMP + 24 H+ + Myristoyllipoteichoic acid (n=24), linked, unsubstituted  (cytosol)
   Genes: 267818_._5_._peg_._1688

241. myristoyl-lipoteichoic acid synthesis (n=24), unlinked, D-alanine substituted
   24 ATP + 24 D-Alanine + Myristoyllipoteichoic acid (n=24), linked, unsubstituted => 24 PPi + 24 AMP + 50 H+ + Myristoyllipoteichoic acid (n=24), linked, D-alanine substituted  (cytosol)
   Genes: 267818_._5_._peg_._640

242. myristoyl-lipoteichoic acid synthesis (n=24), linked, glucose substituted, EC 2.4.1.52
   24 UDP-glucose + Myristoyllipoteichoic acid (n=24), linked, unsubstituted <=> 24 UDP + Myristoyllipoteichoic acid (n=24), linked, glucose substituted  (cytosol)
   Genes: 267818_._5_._peg_._1683

243. Undecaprenyl-diphospho-N-acetylmuramoyl-(N-acetylglucosamine)-, EC 6.3.1.2
   ATP + NH3 + Undecaprenyl-diphospho-N-acetylmuramoyl--N-acetylglucosamine-L-ala-D-glu-meso-2-6-diaminopimeloyl-D-ala-D-ala => ADP + Phosphate + H+ + Undecaprenyl-diphospho-N-acetylmuramoyl-(N-acetylglucosamine)-L-alanyl-D-glutaminyl-meso-2,6-diaminopimeloyl-D-alanyl-D-alanine  (cytosol)
   Genes: 267818_._5_._peg_._326

244. CDP-glycerol:poly(glycerophosphate) glycerophosphotransferase, EC 2.7.8.12
   45 CDPglycerol + N-Acetyl-beta-D-mannosaminyl-1,4-N-acetyl-D- glucosaminyldiphosphoundecaprenol <=> 45 CMP + 45 H+ + Prenol-45n teichoic acid  (cytosol)
   Genes: 267818_._5_._peg_._1688 and 267818_._5_._peg_._1688

245. Poly(glycerol-phosphate) alpha-glucosyltransferase, EC 2.4.1.52
   45 UDP-glucose + Prenol-45n teichoic acid <=> 45 UDP + Prenol-45n teichoic acid-glucose substituted  (cytosol)
   Genes: 267818_._5_._peg_._1683

246. D-alanine-poly(phosphoribitol) ligase, EC 6.1.1.13
   45 ATP + 45 D-Alanine + Prenol-45n teichoic acid => 45 PPi + 45 AMP + 90 H+ + Prenol-45n teichoic acid-alanine substituted  (cytosol)
   Genes: 267818_._5_._peg_._637 and 267818_._5_._peg_._638 and 267818_._5_._peg_._640

247. adenylate kinase (Inorganic triphosphate)
   AMP + Triphosphate <=> ADP + PPi  (cytosol)
   Genes: 267818_._5_._peg_._1458

248. rxn04133
   H2O + 5-Hydroxyisourate => CO2 + H+ + Allantoin  (cytosol)

249. palmitoyl-lipoteichoic acid synthesis (n=24), linked, unsubstituted, EC 2.7.8.12
   24 CDPglycerol + Diglucosyl-1,2 dipalmitoylglycerol <=> 24 CMP + 24 H+ + Palmitoyllipoteichoic acid (n=24), linked, unsubstituted  (cytosol)
   Genes: 267818_._5_._peg_._1688

250. palmitoyl-lipoteichoic acid synthesis (n=24), linked, glucose substituted, EC 2.4.1.52
   24 UDP-glucose + Palmitoyllipoteichoic acid (n=24), linked, unsubstituted <=> 24 UDP + Palmitoyllipoteichoic acid (n=24), linked, glucose substituted  (cytosol)
   Genes: 267818_._5_._peg_._1683

251. palmitoyl-lipoteichoic acid synthesis (n=24), unlinked, D-alanine substituted
   24 ATP + 24 D-Alanine + Palmitoyllipoteichoic acid (n=24), linked, unsubstituted => 24 PPi + 24 AMP + 48 H+ + Palmitoyllipoteichoic acid (n=24), linked, D-alanine substituted  (cytosol)
   Genes: 267818_._5_._peg_._640

252. hydrogen peroxide reductase (thioredoxin), EC 1.11.1.-
   H2O2 + trdrd => 2 H2O + trdox  (cytosol)
   Genes: Thioredoxin

253. trans-Octodec-2-enoyl-ACP:NAD+ oxidoreductase (A-specific), EC 1.3.1.0
   NADH + H+ + trans-Octodec-2-enoyl-ACP => NAD + Octodecanoyl-ACP  (cytosol)
   Genes: 267818_._5_._peg_._1810

254. CDP-diacylglycerol synthetase (n-C14:0), EC 2.7.7.41
   CTP + 1,2-ditetradecanoyl-sn-glycerol 3-phosphate <=> PPi + H+ + CDP-1,2-ditetradecanoylglycerol  (cytosol)
   Genes: 267818_._5_._peg_._959

255. 2-dehydropantoate formaldehyde-lyase (3-methyl-2-oxobutanoate-forming), EC 2.1.2.11, 4.1.2.12
   2-Dehydropantoate <=> Formaldehyde + 3-Methyl-2-oxobutanoate  (cytosol)
   Genes: 267818_._5_._peg_._793

256. formaldehyde:NAD+ oxidoreductase (mycothiol-formylating), EC 1.2.1.-, 1.2.1.66
   NAD + Formaldehyde + Mycothiol <=> NADH + H+ + S-Formylmycothiol  (cytosol)
   Genes: 267818_._5_._peg_._1100

257. 2-octaprenylphenol hydroxylase
   O2 + 2 2-Octaprenylphenol => 2 2-Octaprenyl-6-hydroxyphenol  (cytosol)

258. cob(II)yrinic acid a,c-diamide reductase
   NAD + H+ + 2 Cob(I)yrinate diamide => NADH + 2 Cob(II)yrinate diamide  (cytosol)

259. Lysophospholipase L1 (2-acylglycerophosphoglycerol, n-C18:0) (periplasm), EC 3.1.1.5
   H+ + ocdca + Glycerophosphoglycerol => H2O + 1-Acyl-sn-glycero-3-phosphoglycerol octadecanoyl  (cytosol)

260. Phospholipase A2 (phosphatidylglycerol, n-C18:0) (periplasm), EC 3.1.1.4
   H+ + ocdca + 1-Acyl-sn-glycero-3-phosphoglycerol octadecanoyl => H2O + Phosphatidylglycerol dioctadecanoyl  (cytosol)

261. stearoyl-cardiolipin synthase
   2 Phosphatidylglycerol dioctadecanoyl => Glycerol + Stearoylcardiolipin (B. subtilis)  (cytosol)

262. Lysophospholipase L2 (2-acylglycerophosphoethanolamine, n-C18:0), EC 3.1.1.5
   H+ + Glycerophosphoethanolamine + ocdca => H2O + 2-Acyl-sn-glycero-3-phosphoethanolamine (n-C18:0)  (cytosol)

263. Phospholipase A1 (phosphatidylethanolamine, n-C18:0) (periplasm), EC 3.1.1.32
   H+ + ocdca + 2-Acyl-sn-glycero-3-phosphoethanolamine (n-C18:0) => H2O + phosphatidylethanolamine dioctadecanoyl  (cytosol)

264. trans-hexaprenyltranstransferase, EC 2.5.1.-, 2.5.1.30
   Isopentenyldiphosphate + all-trans-Hexaprenyl diphosphate => PPi + H+ + all-trans-Heptaprenyl diphosphate  (cytosol)

265. rxn12008, EC 2.5.1.-
   Isopentenyldiphosphate + all-trans-Heptaprenyl diphosphate => PPi + H+ + Farnesylfarnesylgeraniol  (cytosol)

266. TECA4S
   H2O + 30 UDP-glucose + 30 UDP-N-acetyl-D-galactosamine => 30 UDP + 30 H+ + 30 UMP + tcam  (cytosol)

267. 2-octaprenyl-6-methoxyphenol hydroxylase
   O2 + 2-Octaprenyl-6-methoxyphenol => H2O + 2-Octaprenyl-6-methoxy-1,4-benzoquinone  (cytosol)

268. Adenosine 3',5'-bisphosphate 3'-phosphohydrolase, EC 3.1.3.7
   H2O + Adenosine 3-5-bisphosphate => Phosphate + AMP  (cytosol)

269. Methyltransferase, EC 2.1.1.-
   S-Adenosyl-L-methionine + Tetrahydropteroyltri-L-glutamate => S-Adenosyl-homocysteine + H+ + 5-Methyltetrahydropteroyltri-L-glutamate  (cytosol)
   Genes: 267818_._5_._peg_._1969

270. Cobalt-precorrin-2 C(20)-methyltransferase, EC 2.1.1.151
   S-Adenosyl-homocysteine + Cobalt-precorrin 3 => S-Adenosyl-L-methionine + 2 H+ + Cobalt-precorrin 2  (cytosol)

271. S-adenosylmethione:2-demthylmenaquinone methyltransferase (menaquinone 7)
   S-Adenosyl-homocysteine + H+ + Menaquinone 7 => S-Adenosyl-L-methionine + 2dmmq7  (cytosol)

272. 1,4-dihydroxy-2-naphthoate octaprenyltransferase
   NADH + CO2 + PPi + H+ + 2dmmq7 => NAD + 1-4-Dihydroxy-2-naphthoate + all-trans-Heptaprenyl diphosphate  (cytosol)

273. precorrin-6Y C5,15-methyltransferase (decarboxylating), EC 2.1.1.132
   CO2 + 2 S-Adenosyl-homocysteine + H+ + Cobalt-precorrin 8 => 2 S-Adenosyl-L-methionine + Cobalt-precorrin 6B  (cytosol)

274. precorrin-5 C1-methyltransferase, EC 2.1.1.-
   S-Adenosyl-homocysteine + H+ + Acetaldehyde + Cobalt-precorrin 6 => H2O + S-Adenosyl-L-methionine + Cobalt-precorrin 5  (cytosol)

275. biotin-carboxyl-carrier-protein:carbon-dioxide ligase (ADP-forming), EC 6.3.4.14
   ATP + H2CO3 + Holo-[carboxylase] <=> ADP + Phosphate + H+ + Carboxybiotin-carboxyl-carrier protein  (cytosol)
   Genes: 267818_._5_._peg_._1813 and 267818_._5_._peg_._1815

276. Acetyl-CoA:carbon-dioxide ligase (ADP-forming), EC 6.4.1.2
   Acetyl-CoA + Carboxybiotin-carboxyl-carrier protein => Malonyl-CoA + Holo-[carboxylase]  (cytosol)
   Genes: 267818_._5_._peg_._1811 and 267818_._5_._peg_._1812

277. glycogen synthase (ADPGlc), EC 2.4.1.21
   ADPglucose + glycogen(n-1) <=> ADP + Glycogen  (cytosol)
   Genes: 267818_._5_._peg_._168

278. 1,4-alpha-glucan-branching enzyme
   Phosphate + Glycogen <=> Glucose-1-phosphate + glycogen(n-1)  (cytosol)
   Genes: 267818_._5_._peg_._169